Mada85 (Talon-Jost/SynCom): hydrogen to fumarate electron transfer
Organism: an organism or community that the file does not name
6 reactions and 2 genes.

- Fumarate + Menaquinol 8 → Succinate + Menaquinone 8 in the cytosol. fumarate reductase (EC 1.3.5.1), encoded by gnl_DSMZ_unitig_0_quiver_consensus_2627050_2626478 and gnl_DSMZ_unitig_0_quiver_consensus_2628999_2627053.
- Succinate + Ubiquinone-8 → Fumarate + Ubiquinol-8 in the cytosol. fumarate reductase complex (i.e. FRD, involved in anaerobic respiration, repressed in aerobic respiration) (EC 1.3.5.1), encoded by gnl_DSMZ_unitig_0_quiver_consensus_2628999_2627053.
- Fumarate + 2-Demethylmenaquinol 8 → Succinate + 2-Demethylmenaquinone 8 in the cytosol. fumarate reductase (EC 1.3.5.1), encoded by gnl_DSMZ_unitig_0_quiver_consensus_2627050_2626478 and gnl_DSMZ_unitig_0_quiver_consensus_2628999_2627053.
- Succinate + Ubiquinone-6 → Fumarate + Ubiquinol-6 in the cytosol. Succinic dehydrogenase (EC 1.3.5.1), encoded by gnl_DSMZ_unitig_0_quiver_consensus_2628999_2627053.
- Fumarate [cytosol] + mql7 [extracellular space] ⇌ Succinate [cytosol] + Menaquinone 7 [extracellular space]. succinate dehydrogenase (menaquinol 7:0 proton) (EC 1.3.5.1), encoded by gnl_DSMZ_unitig_0_quiver_consensus_2627050_2626478 and gnl_DSMZ_unitig_0_quiver_consensus_2628999_2627053.
- Fumarate [cytosol] + methymenaquinol 7 [extracellular space] → Succinate [cytosol] + methylmenaquinone 7 [extracellular space]. succinate dehydrogenase (methylmenaquinol 7: 0proton) (EC 1.3.5.1), encoded by gnl_DSMZ_unitig_0_quiver_consensus_2627050_2626478 and gnl_DSMZ_unitig_0_quiver_consensus_2628999_2627053.